Cardiolipin Biosynthesis CL(18:1(9Z)/20:0/20:4(8Z,11Z,14Z,17Z)/20:5(5Z,8Z,11Z,14Z,17Z)) (SMP0084995, PW086013)

Organism: Caenorhabditis elegans
Category: Metabolic

Steps:
1. NADH + Dihydroxyacetone phosphate + Hydrogen Ion => NAD + Glycerol 3-phosphate; catalyst: Glycerol-3-phosphate dehydrogenase [NAD(+)], cytoplasmic (gpdh-2)
2. Oleoyl-CoA + Glycerol 3-phosphate => Coenzyme A + LPA(18:1(9Z)/0:0); catalyst: Probable glycerol-3-phosphate acyltransferase, mitochondrial (acl-6)
3. Eicosanoyl-CoA + LPA(18:1(9Z)/0:0) => Coenzyme A + PA(18:1(9Z)/20:0); catalyst: Putative 1-acyl-sn-glycerol-3-phosphate acyltransferase acl-1 (acl-1)
4. Transport: PA(18:1(9Z)/20:0) [Mitochondrial Outer Membrane] => PA(18:1(9Z)/20:0) [Mitochondrial Inner Membrane]
5. Cytidine triphosphate + PA(18:1(9Z)/20:0) => CDP-DG(18:1(9Z)/20:0) + Pyrophosphate; catalyst: Phosphatidate cytidylyltransferase (cdgs-1); EC 2.7.7.41
6. CDP-DG(18:1(9Z)/20:0) + Glycerol 3-phosphate => Cytidine monophosphate + PGP(18:1(9Z)/20:0); catalyst: CDP-diacylglycerol--glycerol-3-phosphate 3-phosphatidyltransferase (pgs-1); EC 2.7.8.5
7. Water + PGP(18:1(9Z)/20:0) => PG(18:1(9Z)/20:0) + Phosphate; catalyst: Uncharacterized protein (F13D11.3)
8. PG(18:1(9Z)/20:0) + CDP-DG(20:4(8Z,11Z,14Z,17Z)/20:5(5Z,8Z,11Z,14Z,17Z)) => Cytidine monophosphate + CL(18:1(9Z)/20:0/20:4(8Z,11Z,14Z,17Z)/20:5(5Z,8Z,11Z,14Z,17Z)); catalyst: Probable cardiolipin synthase (CMP-forming) (crls-1)

Linked pathways:
Glycolysis via Dihydroxyacetone phosphate

Proteins:
Probable glycerol-3-phosphate dehydrogenase 2 (gpdh-2, P34517); Probable cardiolipin synthase (CMP-forming) (crls-1, O01916); Uncharacterized protein (F13D11.3, Q19388); CDP-diacylglycerol--glycerol-3-phosphate 3-phosphatidyltransferase (pgs-1, Q9BL79); Phosphatidate cytidylyltransferase (cdgs-1, P53439); Putative 1-acyl-sn-glycerol-3-phosphate acyltransferase acl-1 (acl-1, Q93841); Probable glycerol-3-phosphate acyltransferase, mitochondrial (acl-6, Q22949)

Metabolites:
CDP-DG(18:1(9Z)/20:0); CDP-DG(20:4(8Z,11Z,14Z,17Z)/20:5(5Z,8Z,11Z,14Z,17Z)); CL(18:1(9Z)/20:0/20:4(8Z,11Z,14Z,17Z)/20:5(5Z,8Z,11Z,14Z,17Z)); Coenzyme A; Cytidine monophosphate; Cytidine triphosphate; Dihydroxyacetone phosphate; Eicosanoyl-CoA; Glycerol 3-phosphate; Hydrogen Ion; LPA(18:1(9Z)/0:0); NAD; NADH; Oleoyl-CoA; PA(18:1(9Z)/20:0); PG(18:1(9Z)/20:0); PGP(18:1(9Z)/20:0); Phosphate; Pyrophosphate; Water

Summary:
Cardiolipin (CL) is an important component of the inner mitochondrial membrane where it constitutes about 20% of the total lipid composition. It is essential for the optimal function of numerous enzymes that are involved in mitochondrial energy metabolism (Wikipedia). Cardiolipin biosynthesis occurs mainly in the mitochondria, but there also exists an alternative synthesis route for CDP-diacylglycerol that takes place in the endoplasmic reticulum. This second route may supplement this pathway. All membrane-localized enzymes are coloured dark green in the image. First, dihydroxyacetone phosphate (or glycerone phosphate) from glycolysis is used by the cytosolic enzyme glycerol-3-phosphate dehydrogenase [NAD(+)] to synthesize sn-glycerol 3-phosphate. Second, the mitochondrial outer membrane enzyme glycerol-3-phosphate acyltransferase esterifies an acyl-group to the sn-1 position of sn-glycerol 3-phosphate to form 1-acyl-sn-glycerol 3-phosphate (lysophosphatidic acid or LPA). Third, the enzyme 1-acyl-sn-glycerol-3-phosphate acyltransferase converts LPA into phosphatidic acid (PA or 1,2-diacyl-sn-glycerol 3-phosphate) by esterifying an acyl-group to the sn-2 position of the glycerol backbone. PA is then transferred to the inner mitochondrial membrane to continue cardiolipin synthesis. Fourth, magnesium-dependent phosphatidate cytidylyltransferase catalyzes the conversion of PA into CDP-diacylglycerol. Fifth, CDP-diacylglycerol--glycerol-3-phosphate 3-phosphatidyltransferase synthesizes phosphatidylglycerophosphate (PGP). Sixth, phosphatidylglycerophosphatase and protein-tyrosine phosphatase dephosphorylates PGP to form phosphatidylglycerol (PG). Last, cardiolipin synthase catalyzes the synthesis of cardiolipin by transferring a phosphatidyl group from a second CDP-diacylglycerol to PG.